One subsystem of Desulfovibrio_3 (cgj-tang/MAMBO_MCMC_run), a genome-scale metabolic model of Nitratidesulfovibrio vulgaris RCH1: 4 reactions and 4 genes.
The model file names no subsystems; reactions are grouped by the subsystem or pathway that their identifiers have in BiGG, VMH, KEGG or MetaCyc, so a group may be only a fragment of its pathway.

1. N6-D-Biotinyl-L-lysine amidohydrolase, EC 3.5.1.12
   H2O + Biocytin ⇌ L-Lysine + BIOT  (cytosol_0)
   Genes: fig|573059.4.peg.2512

2. 6 Carboxyhexanoyl CoA L alanine C carboxyhexanoyltransferase decarboxylating, EC 2.3.1.47
   L-Alanine + H+ + Pimeloyl-CoA → CoA + CO2 + 8-Amino-7-oxononanoate  (cytosol_0)
   Genes: fig|573059.4.peg.2500

3. S-Adenosyl-L-methionine:8-amino-7-oxononanoate aminotransferase, EC 2.6.1.62
   S-Adenosyl-L-methionine + 8-Amino-7-oxononanoate ⇌ 7-8-Diaminononanoate + S-Adenosyl-4-methylthio-2-oxobutanoate  (cytosol_0)
   Genes: fig|573059.4.peg.2494

4. 7,8-Diaminononanoate:carbon-dioxide cyclo-ligase, EC 6.3.3.3
   ATP + CO2 + 7-8-Diaminononanoate → ADP + Phosphate + 3 H+ + Dethiobiotin  (cytosol_0)
   Genes: fig|573059.4.peg.2501

Genes: fig|573059.4.peg.2512, fig|573059.4.peg.2494, fig|573059.4.peg.2501, fig|573059.4.peg.2500

Subsystem: Biotin metabolism